PEP-dependent transporter in an organism or community that the file does not name
Subsystem of SRR9220114.asm1 (Gibbons-Lab/2021_microbiome_course_data), a genome-scale metabolic model of an organism or community that the file does not name. It holds 5 reactions and 15 genes.
The model file names no subsystems; reactions are grouped by the subsystem or pathway that their identifiers have in BiGG, VMH, KEGG or MetaCyc, so a group may be only a fragment of its pathway.

reaction | equation | compartment | EC | gene rule | PMID
CELLBpts_2 | Cellobiose [extracellular space] + 2 H+ [cytosol] + Phosphoenolpyruvate [cytosol] => Cellobiose 6 phosphate C12H21O14P [cytosol] + Pyruvate [cytosol] | several | - | k141_215_27 or (k141_215_27 and k141_215_28) or (k141_215_26 and k141_42_45 and k141_42_46) or (k141_215_27 and k141_42_44 and k141_42_46) | -
DACHpts | Diacetylchitobiose [extracellular space] + Phosphoenolpyruvate [cytosol] => Diacetylchitobiose-6-phosphate [cytosol] + Pyruvate [cytosol] | several | - | k141_215_28 and k141_42_44 and k141_42_45 | -
GLCADpts | Alpha D-glucose [extracellular space] + Phosphoenolpyruvate [cytosol] => Alpha-D-glucose 6 phosphate [cytosol] + Pyruvate [cytosol] | several | - | k141_168_40 or k141_284_43 or (k141_168_40 and k141_292_15) or (k141_292_15 and k141_311_59) | -
SBTpts: D-sorbitol transport via PEP:Pyr PTS | Phosphoenolpyruvate [cytosol] + D-Sorbitol [extracellular space] => Pyruvate [cytosol] + D-Sorbitol 6-phosphate [cytosol] | several | - | k141_292_14 or (k141_74_42 and k141_74_43) or (k141_74_41 and k141_74_42 and k141_74_43) | -
TGTpts | Phosphoenolpyruvate [cytosol] + Tagatose [extracellular space] => Pyruvate [cytosol] + D-Tagatose 6-phosphate [cytosol] | several | - | k141_261_23 | -